glutamate synthesis in Arabidopsis thaliana
Subsystem of ArabidopsisCoreModel_any_kinetic (ankueken/network_reduction_by_balanced_complexes), a genome-scale metabolic model of Arabidopsis thaliana. It holds 14 reactions and 9 genes.

1. Glu synthase (GluSNADP_h_f), EC 1.4.1.13
   H+, proton + NADPH + alpha-Ketoglutarate, 2-Oxoglutarate + Glutamine -> NADP+ + 2 Glutamate  (chloroplast)
   Genes: GLT1 [AT5G53460]

2. Glu synthase (GluSNADP_h_b), EC 1.4.1.13
   NADP+ + 2 Glutamate -> H+, proton + NADPH + alpha-Ketoglutarate, 2-Oxoglutarate + Glutamine  (chloroplast)
   Genes: GLT1 [AT5G53460]

3. Glu synthase (GluSNAD_h_f), EC 1.4.1.14
   H+, proton + NADH + alpha-Ketoglutarate, 2-Oxoglutarate + Glutamine -> NAD+ + 2 Glutamate  (chloroplast)
   Genes: GLT1 [AT5G53460]

4. Glu synthase (GluSNAD_h_b), EC 1.4.1.14
   NAD+ + 2 Glutamate -> H+, proton + NADH + alpha-Ketoglutarate, 2-Oxoglutarate + Glutamine  (chloroplast)
   Genes: GLT1 [AT5G53460]

5. Glu synthase (FeS-Fd) (GluSFd_h_f), EC 1.4.7.1
   2 H+, proton + 2 Reduced ferredoxin + alpha-Ketoglutarate, 2-Oxoglutarate + Glutamine -> 2 Oxidized ferredoxin + 2 Glutamate  (chloroplast)
   Genes: GLU1 [AT5G04140] or GLU2 [AT2G41220]

6. Glu synthase (FeS-Fd) (GluSFd_h_b), EC 1.4.7.1
   2 Oxidized ferredoxin + 2 Glutamate -> 2 H+, proton + 2 Reduced ferredoxin + alpha-Ketoglutarate, 2-Oxoglutarate + Glutamine  (chloroplast)
   Genes: GLU1 [AT5G04140] or GLU2 [AT2G41220]

7. Glu dehydrogenase (GluDH3NADP_c_f), EC 1.4.1.4
   H2O, water + NADP+ + Glutamate -> NADPH + alpha-Ketoglutarate, 2-Oxoglutarate + Ammonia  (cytosol)
   Genes: AT1G51720

8. Glu dehydrogenase (GluDH3NADP_c_b), EC 1.4.1.4
   NADPH + alpha-Ketoglutarate, 2-Oxoglutarate + Ammonia -> H2O, water + NADP+ + Glutamate  (cytosol)
   Genes: AT1G51720

9. Glnase_c_b, EC 3.5.1.2
   Glutamate + Ammonia -> H2O, water + Glutamine  (cytosol)
   Genes: PDX2 [AT5G60540]

10. Glnase_c_f, EC 3.5.1.2
   H2O, water + Glutamine -> Glutamate + Ammonia  (cytosol)
   Genes: PDX2 [AT5G60540]

11. Glu dehydrogenase (GluDH1NAD_m_f), EC 1.4.1.3
   H+, proton + NADH + alpha-Ketoglutarate, 2-Oxoglutarate + Ammonia -> NAD+ + H2O, water + Glutamate  (mitochondria)
   Genes: 6* (GDH1 [AT5G18170] or GDH2 [AT5G07440] or GDH3 [AT3G03910])

12. Glu dehydrogenase (GluDH1NAD_m_b), EC 1.4.1.3
   NAD+ + H2O, water + Glutamate -> H+, proton + NADH + alpha-Ketoglutarate, 2-Oxoglutarate + Ammonia  (mitochondria)
   Genes: 6* (GDH1 [AT5G18170] or GDH2 [AT5G07440] or GDH3 [AT3G03910])

13. Glu dehydrogenase (GluDH1NADP_m_f), EC 1.4.1.3
   H+, proton + alpha-Ketoglutarate, 2-Oxoglutarate + Ammonia + NADPH -> H2O, water + NADP+ + Glutamate  (mitochondria)
   Genes: 6* (GDH1 [AT5G18170] or GDH2 [AT5G07440] or GDH3 [AT3G03910])

14. Glu dehydrogenase (GluDH1NADP_m_b), EC 1.4.1.3
   H2O, water + NADP+ + Glutamate -> H+, proton + alpha-Ketoglutarate, 2-Oxoglutarate + Ammonia + NADPH  (mitochondria)
   Genes: 6* (GDH1 [AT5G18170] or GDH2 [AT5G07440] or GDH3 [AT3G03910])